ModelSeed_model_Methylomonas_koyamae (xinlia/BuildGEM): Ubiquinone and other terpenoid-quinone biosynthesis
Organism: Methylomonas koyamae
6 reactions and 9 genes.
The model file names no subsystems; reactions are grouped by the subsystem or pathway that their identifiers have in BiGG, VMH, KEGG or MetaCyc, so a group may be only a fragment of its pathway.

1. 3-demethylubiquinone-9 3-o-methyltransferase, EC 2.1.1.64
   S-Adenosyl-L-methionine + 2-Octaprenyl-3-methyl-5-hydroxy-6-methoxy-1,4-benzoquinone <-> S-Adenosyl-homocysteine + H+ + Ubiquinone-8  (cytosol)
   Genes: MKFW12EY_RS08395 or MKFW12EY_RS08395

2. S-adenosyl-L-methionine:3-(all-trans-octaprenyl)benzene-1,2-diol 2-O-methyltransferase, EC 2.1.1.222
   S-Adenosyl-L-methionine + 2-Octaprenyl-6-hydroxyphenol <-> S-Adenosyl-homocysteine + H+ + 2-Octaprenyl-6-methoxyphenol  (cytosol)
   Genes: MKFW12EY_RS08395

3. L-Tyrosine:2-oxoglutarate aminotransferase, EC 2.6.1.1, 2.6.1.5, 2.6.1.9, 2.6.1.57
   2-Oxoglutarate + L-Tyrosine <-> L-Glutamate + p-hydroxyphenylpyruvate  (cytosol)
   Genes: (MKFW12EY_RS15505 and MKFW12EY_RS11350 and MKFW12EY_RS14120 and MKFW12EY_RS06010) or (MKFW12EY_RS00700 and MKFW12EY_RS10835)

4. chorismate pyruvate-lyase (4-hydroxybenzoate-forming), EC 4.1.3.40
   Chorismate -> Pyruvate + 4-Hydroxybenzoate  (cytosol)
   Genes: MKFW12EY_RS13655

5. solanesyl-diphosphate:4-hydroxybenzoate nonaprenyltransferase, EC 2.5.1.39
   4-Hydroxybenzoate + Solanesyl diphosphate -> PPi + H+ + Nonaprenyl-4-hydroxybenzoate  (cytosol)
   Genes: MKFW12EY_RS01475

6. all-trans-octaprenyl-diphosphate:4-hydroxybenzoate 3-octaprenyltransferase, EC 2.5.1.39, 2.5.1.-
   4-Hydroxybenzoate + Farnesylfarnesylgeraniol -> PPi + H+ + 3-Octaprenyl-4-hydroxybenzoate  (cytosol)
   Genes: MKFW12EY_RS01475